AGORA2 Escherichia coli Jurua 18 11: Heme synthesis
Organism: Escherichia coli Jurua 18 11
9 reactions and 11 genes.

1. Ferrochelatase, Cytosol (FCLTc)
   Fe2+ + Protoporphyrin => 2 H+ + Protoheme  (cytosol)
   Genes: ECJURUA1811_RS02860

2. Heme O synthase (HEMEOS), EC 2.5.1.-
   Farnesyl diphosphate + H2O + Protoheme => Heme O + Diphosphate  (cytosol)
   Genes: ECJURUA1811_RS02620

3. glutamate-1-semialdehyde aminotransferase (G1SAT), EC 5.4.3.8
   L-Glutamate 1-semialdehyde <=> 5-Amino-4-oxopentanoate  (cytosol)
   Genes: ECJURUA1811_RS00450

4. Porphobilinogen Synthase (PPBNGS), EC 4.2.1.24
   2 5-Amino-4-oxopentanoate => 2 H2O + H+ + Porphobilinogen  (cytosol)
   Genes: ECJURUA1811_RS02320

5. Hydroxymethylbilane Synthase (HMBS), EC 2.5.1.61, 4.3.1.8
   H2O + 4 Porphobilinogen => Hydroxymethylbilane + 4 Ammonium  (cytosol)
   Genes: ECJURUA1811_RS21450

6. Uroporphyrinogen-Iii Synthase (UPP3S), EC 4.2.1.75
   Hydroxymethylbilane => H2O + Uroporphyrinogen III  (cytosol)
   Genes: (ECJURUA1811_RS21445 or WP_000026069.1) or (ECJURUA1811_RS02160 or WP_001275873.1)

7. Uroporphyrinogen Decarboxylase (Uroporphyrinogen Iii) (UPPDC1), EC 4.1.1.37
   4 H+ + Uroporphyrinogen III => 4 CO2 + Coproporphyrinogen III  (cytosol)
   Genes: ECJURUA1811_RS22480

8. Coproporphyrinogen Oxidase (O2 Required) (CPPPGO), EC 1.3.3.3
   Coproporphyrinogen III + 2 H+ + O2 => 2 CO2 + 2 H2O + Protoporphyrinogen IX  (cytosol)
   Genes: ECJURUA1811_RS13290

9. uroporphyrinogen decarboxylase (uroporphyrinogen I) (UPPDC2b), EC 4.1.1.37
   UroporphyrinogenI + 4 H+ => 4 CO2 + Coproporphyrinogen I  (cytosol)
   Genes: ECJURUA1811_RS22480